Biosynthesis of cofactors - Methylovulum psychrotolerans (part 1 of 2)
KEGG pathway mpsy01240
Organism: Methylovulum psychrotolerans (Prokaryotes > Bacteria > other Gammaproteobacteria > Methylovulum)
Projected from a reference pathway through KEGG orthologs, so not all of it need apply to this organism.
Class: Pathway map

## Heme biosynthesis, plants and bacteria, glutamate => heme (module M00121, complete in this genome)
Step 1: L-Glutamate => L-Glutamyl-tRNA(Glu). tRNA(Glu) + L-Glutamate + ATP <=> L-Glutamyl-tRNA(Glu) + Diphosphate + AMP (R05578, EC 6.1.1.17). Catalysed by glutamyl-tRNA synthetase: CEK71_14190.
Step 2: L-Glutamyl-tRNA(Glu) => (S)-4-Amino-5-oxopentanoate. L-Glutamyl-tRNA(Glu) + NADPH + H+ <=> (S)-4-Amino-5-oxopentanoate + tRNA(Glu) + NADP+ (R04109, EC 1.2.1.70). Catalysed by glutamyl-tRNA reductase: CEK71_19860.
Step 3: (S)-4-Amino-5-oxopentanoate => 5-Aminolevulinate. 5-Aminolevulinate <=> (S)-4-Amino-5-oxopentanoate (R02272, EC 5.4.3.8). Catalysed by glutamate-1-semialdehyde 2,1-aminomutase: hemL (CEK71_10560).
Step 4: 5-Aminolevulinate => Porphobilinogen. 2 5-Aminolevulinate <=> Porphobilinogen + 2 H2O (R00036, EC 4.2.1.24). Catalysed by porphobilinogen synthase: CEK71_15160.
Step 5: Porphobilinogen => Hydroxymethylbilane. 4 Porphobilinogen + H2O <=> Hydroxymethylbilane + 4 Ammonia (R00084, EC 2.5.1.61). Catalysed by hydroxymethylbilane synthase: CEK71_07280.
Step 6: Hydroxymethylbilane => Uroporphyrinogen III. Hydroxymethylbilane <=> Uroporphyrinogen III + H2O (R03165, EC 4.2.1.75). Catalysed by uroporphyrinogen-III synthase: CEK71_07275.
Step 7: Uroporphyrinogen III => Coproporphyrinogen III. Uroporphyrinogen III <=> Coproporphyrinogen III + 4 CO2 (R03197, EC 4.1.1.37). Catalysed by uroporphyrinogen decarboxylase: CEK71_16220, CEK71_19120.
Step 8: Coproporphyrinogen III => Protoporphyrinogen IX. Coproporphyrinogen III + Oxygen <=> Protoporphyrinogen IX + 2 CO2 + 2 H2O (R03220, EC 1.3.3.3). Catalysed by coproporphyrinogen III oxidase: CEK71_08895.
Step 9: Protoporphyrinogen IX => Protoporphyrin. Protoporphyrinogen IX + 3 Acceptor <=> Protoporphyrin + 3 Reduced acceptor (R12605, EC 1.3.99.-). Catalysed by protoporphyrinogen IX oxidase: CEK71_18435.
Step 10: Protoporphyrin => Heme. Protoporphyrin + Fe2+ <=> Heme + 2 H+ (R00310, EC 4.98.1.1). Catalysed by protoporphyrin/coproporphyrin ferrochelatase: CEK71_12250.

## Cobalamin biosynthesis, cobyrinate a,c-diamide => cobalamin (module M00122, complete in this genome)
Step 1: Cob(II)yrinate a,c diamide => Adenosyl cobyrinate a,c diamide. 2 ATP + 2 Cob(II)yrinate a,c diamide + [Reduced NADPH---hemoprotein reductase] <=> 2 Triphosphate + 2 Adenosyl cobyrinate a,c diamide + [Oxidized NADPH---hemoprotein reductase] (R12184, EC 2.5.1.17). Catalysed by cob(I)alamin adenosyltransferase: cobO (CEK71_08740).
Step 2: Adenosyl cobyrinate a,c diamide => Adenosyl cobyrinate hexaamide. Adenosyl cobyrinate a,c diamide + 4 L-Glutamine + 4 ATP + 4 H2O <=> Adenosyl cobyrinate hexaamide + 4 L-Glutamate + 4 Orthophosphate + 4 ADP (R05225, EC 6.3.5.10). Catalysed by adenosylcobyric acid synthase: CEK71_11400.
Step 3: Adenosyl cobyrinate hexaamide => Adenosyl cobinamide. ATP + Adenosyl cobyrinate hexaamide + (R)-1-Aminopropan-2-ol <=> ADP + Orthophosphate + Adenosyl cobinamide (R07302, EC 6.3.1.10). Catalysed by adenosylcobinamide-phosphate synthase: cobD (CEK71_11405).
Step 4: Adenosyl cobinamide => Adenosyl cobinamide phosphate. Adenosyl cobinamide + ATP <=> Adenosyl cobinamide phosphate + ADP (R05221, EC 2.7.1.156). Catalysed by adenosylcobinamide kinase / adenosylcobinamide-phosphate guanylyltransferase: CEK71_15495. Alternatively: Adenosyl cobinamide + GTP <=> Adenosyl cobinamide phosphate + GDP (R06558, EC 2.7.1.156). Catalysed by adenosylcobinamide kinase / adenosylcobinamide-phosphate guanylyltransferase: CEK71_15495.
- Alternative to steps 3-4: Adenosyl cobyrinate hexaamide => Adenosyl cobinamide phosphate. Adenosyl cobyrinate hexaamide + D-1-Aminopropan-2-ol O-phosphate + ATP <=> Adenosyl cobinamide phosphate + ADP + Orthophosphate (R06529, EC 6.3.1.10). Catalysed by adenosylcobinamide-phosphate synthase: cobD.
Step 5: Adenosyl cobinamide phosphate => Adenosine-GDP-cobinamide. Adenosyl cobinamide phosphate + GTP <=> Adenosine-GDP-cobinamide + Diphosphate (R05222, EC 2.7.7.62). Catalysed by adenosylcobinamide kinase / adenosylcobinamide-phosphate guanylyltransferase: CEK71_15495.
Step 6: New starting compound: Dimethylbenzimidazole => N1-(5-Phospho-alpha-D-ribosyl)-5,6-dimethylbenzimidazole. Nicotinate D-ribonucleotide + Dimethylbenzimidazole <=> Nicotinate + N1-(5-Phospho-alpha-D-ribosyl)-5,6-dimethylbenzimidazole + H+ (R04148, EC 2.4.2.21). Catalysed by nicotinate-nucleotide--dimethylbenzimidazole phosphoribosyltransferase: cobT (CEK71_07160).
Step 7: N1-(5-Phospho-alpha-D-ribosyl)-5,6-dimethylbenzimidazole => alpha-Ribazole. N1-(5-Phospho-alpha-D-ribosyl)-5,6-dimethylbenzimidazole + H2O <=> alpha-Ribazole + Orthophosphate (R04594, EC 3.1.3.73). Catalysed by alpha-ribazole phosphatase: CEK71_15490.
Step 8: Adenosine-GDP-cobinamide + alpha-Ribazole => Cobamide coenzyme. Cobamide coenzyme + GMP <=> Adenosine-GDP-cobinamide + alpha-Ribazole (R05223, EC 2.7.8.26). Catalysed by adenosylcobinamide-GDP ribazoletransferase: cobS (CEK71_15485).

## Pimeloyl-ACP biosynthesis, BioC-BioH pathway, malonyl-ACP => pimeloyl-ACP (module M00572, complete in this genome)
Step 1: Malonyl-[acyl-carrier protein] => Malonyl-[acp] methyl ester. S-Adenosyl-L-methionine + Malonyl-[acyl-carrier protein] <=> S-Adenosyl-L-homocysteine + Malonyl-[acp] methyl ester (R09543, EC 2.1.1.197). Catalysed by malonyl-CoA O-methyltransferase: bioC (CEK71_18740).
Step 2: Malonyl-[acp] methyl ester => 3-Ketoglutaryl-[acp] methyl ester. Malonyl-[acp] methyl ester + Malonyl-[acyl-carrier protein] <=> 3-Ketoglutaryl-[acp] methyl ester + CO2 + Acyl-carrier protein (R10115, EC 2.3.1.179, 2.3.1.41). Catalysed by 3-oxoacyl-[acyl-carrier-protein] synthase I: CEK71_12545; 3-oxoacyl-[acyl-carrier-protein] synthase II: fabF (CEK71_17180).
Step 3: 3-Ketoglutaryl-[acp] methyl ester => 3-Hydroxyglutaryl-[acp] methyl ester. 3-Ketoglutaryl-[acp] methyl ester + NADPH + H+ <=> 3-Hydroxyglutaryl-[acp] methyl ester + NADP+ (R10116, EC 1.1.1.100). Catalysed by 3-oxoacyl-[acyl-carrier protein] reductase: CEK71_02815, fabG (CEK71_17170).
Step 4: 3-Hydroxyglutaryl-[acp] methyl ester => Enoylglutaryl-[acp] methyl ester. 3-Hydroxyglutaryl-[acp] methyl ester <=> Enoylglutaryl-[acp] methyl ester + H2O (R10117, EC 4.2.1.59). Catalysed by 3-hydroxyacyl-[acyl-carrier-protein] dehydratase: fabZ (CEK71_14950).
Step 5: Enoylglutaryl-[acp] methyl ester => Glutaryl-[acp] methyl ester. Enoylglutaryl-[acp] methyl ester + NADPH + H+ <=> Glutaryl-[acp] methyl ester + NADP+ (R10118, EC 1.3.1.10). Catalysed by enoyl-[acyl-carrier protein] reductase I: CEK71_09420.
Step 6: Glutaryl-[acp] methyl ester => 3-Ketopimeloyl-[acp] methyl ester. Glutaryl-[acp] methyl ester + Malonyl-[acyl-carrier protein] <=> 3-Ketopimeloyl-[acp] methyl ester + CO2 + Acyl-carrier protein (R10119, EC 2.3.1.179, 2.3.1.41). Catalysed by 3-oxoacyl-[acyl-carrier-protein] synthase I: CEK71_12545; 3-oxoacyl-[acyl-carrier-protein] synthase II: fabF.
Step 7: 3-Ketopimeloyl-[acp] methyl ester => 3-Hydroxypimeloyl-[acp] methyl ester. 3-Ketopimeloyl-[acp] methyl ester + NADPH + H+ <=> 3-Hydroxypimeloyl-[acp] methyl ester + NADP+ (R10120, EC 1.1.1.100). Catalysed by 3-oxoacyl-[acyl-carrier protein] reductase: CEK71_02815, fabG.
Step 8: 3-Hydroxypimeloyl-[acp] methyl ester => Enoylpimeloyl-[acp] methyl ester. 3-Hydroxypimeloyl-[acp] methyl ester <=> Enoylpimeloyl-[acp] methyl ester + H2O (R10121, EC 4.2.1.59). Catalysed by 3-hydroxyacyl-[acyl-carrier-protein] dehydratase: fabZ.
Step 9: Enoylpimeloyl-[acp] methyl ester => Pimeloyl-[acyl-carrier protein] methyl ester. Enoylpimeloyl-[acp] methyl ester + NADPH + H+ <=> Pimeloyl-[acyl-carrier protein] methyl ester + NADP+ (R10122, EC 1.3.1.10). Catalysed by enoyl-[acyl-carrier protein] reductase I: CEK71_09420.
Step 10: Pimeloyl-[acyl-carrier protein] methyl ester => Pimeloyl-[acyl-carrier protein]. Pimeloyl-[acyl-carrier protein] methyl ester + H2O <=> Pimeloyl-[acyl-carrier protein] + Methanol (R09725, EC 3.1.1.85). Catalysed by pimeloyl-[acyl-carrier protein] methyl ester esterase: bioH (CEK71_18735).

## Siroheme biosynthesis, glutamyl-tRNA => siroheme (module M00846, complete in this genome)
Step 1: L-Glutamyl-tRNA(Glu) => (S)-4-Amino-5-oxopentanoate. Reaction R04109 (CEK71_19860), as in step 2 of module M00121.
Step 2: (S)-4-Amino-5-oxopentanoate => 5-Aminolevulinate. Reaction R02272 (hemL), as in step 3 of module M00121.
Step 3: 5-Aminolevulinate => Porphobilinogen. Reaction R00036 (CEK71_15160), as in step 4 of module M00121.
Step 4: Porphobilinogen => Hydroxymethylbilane. Reaction R00084 (CEK71_07280), as in step 5 of module M00121.
Step 5: Hydroxymethylbilane => Uroporphyrinogen III. Reaction R03165 (CEK71_07275), as in step 6 of module M00121.
Step 6: Uroporphyrinogen III => Precorrin 2. 2 S-Adenosyl-L-methionine + Uroporphyrinogen III <=> 2 S-Adenosyl-L-homocysteine + Precorrin 2 (R03194, EC 2.1.1.107). Catalysed by uroporphyrin-III C-methyltransferase / precorrin-2 dehydrogenase / sirohydrochlorin ferrochelatase: cobA (CEK71_00320); uroporphyrin-III C-methyltransferase: CEK71_07270.
Step 7: Precorrin 2 => Sirohydrochlorin. Precorrin 2 + NAD+ <=> Sirohydrochlorin + NADH + H+ (R03947, EC 1.3.1.76). Catalysed by uroporphyrin-III C-methyltransferase / precorrin-2 dehydrogenase / sirohydrochlorin ferrochelatase: cobA.
Step 8: Sirohydrochlorin => Siroheme. Siroheme + 2 H+ <=> Fe2+ + Sirohydrochlorin (R02864, EC 4.99.1.4). Catalysed by uroporphyrin-III C-methyltransferase / precorrin-2 dehydrogenase / sirohydrochlorin ferrochelatase: cobA.

## Tetrahydrofolate biosynthesis, GTP => THF (module M00126, complete in this genome)
Step 1: GTP => Formamidopyrimidine nucleoside triphosphate. GTP + H2O <=> Formamidopyrimidine nucleoside triphosphate (R00428, EC 3.5.4.16). Catalysed by GTP cyclohydrolase IA: folE (CEK71_12245).
Step 2: Formamidopyrimidine nucleoside triphosphate => 2,5-Diaminopyrimidine nucleoside triphosphate. Formamidopyrimidine nucleoside triphosphate + H2O <=> 2,5-Diaminopyrimidine nucleoside triphosphate + Formate (R05046, EC 3.5.4.16). Catalysed by GTP cyclohydrolase IA: folE.
Step 3: 2,5-Diaminopyrimidine nucleoside triphosphate <=> 2,5-Diamino-6-(5'-triphosphoryl-3',4'-trihydroxy-2'-oxopentyl)-amino-4-oxopyrimidine (R05048, EC 3.5.4.16). Catalysed by GTP cyclohydrolase IA: folE.
Step 4: 2,5-Diamino-6-(5'-triphosphoryl-3',4'-trihydroxy-2'-oxopentyl)-amino-4-oxopyrimidine => 7,8-Dihydroneopterin 3'-triphosphate. 7,8-Dihydroneopterin 3'-triphosphate + H2O <=> 2,5-Diamino-6-(5'-triphosphoryl-3',4'-trihydroxy-2'-oxopentyl)-amino-4-oxopyrimidine (R04639, EC 3.5.4.16). Catalysed by GTP cyclohydrolase IA: folE.
Step 5: 7,8-Dihydroneopterin 3'-triphosphate => Dihydroneopterin phosphate. Reaction R04638. No gene is listed for this step.
Step 6: Dihydroneopterin phosphate => 7,8-Dihydroneopterin. Reaction R04621. No gene is listed for this step.
- Alternative to steps 5-6: 7,8-Dihydroneopterin 3'-triphosphate => 7,8-Dihydroneopterin. 7,8-Dihydroneopterin 3'-triphosphate + 3 H2O <=> 7,8-Dihydroneopterin + 3 Orthophosphate (R04620, EC 3.1.3.1). Catalysed by alkaline phosphatase: CEK71_12620.
Step 7: 7,8-Dihydroneopterin => 6-(Hydroxymethyl)-7,8-dihydropterin. 7,8-Dihydroneopterin <=> Glycolaldehyde + 6-(Hydroxymethyl)-7,8-dihydropterin (R03504, EC 4.1.2.25). Catalysed by 7,8-dihydroneopterin aldolase/epimerase/oxygenase: folB (CEK71_19940).
Step 8: 6-(Hydroxymethyl)-7,8-dihydropterin => 6-Hydroxymethyl-7,8-dihydropterin diphosphate. ATP + 6-(Hydroxymethyl)-7,8-dihydropterin <=> AMP + 6-Hydroxymethyl-7,8-dihydropterin diphosphate (R03503, EC 2.7.6.3). Catalysed by 2-amino-4-hydroxy-6-hydroxymethyldihydropteridine diphosphokinase: folK (CEK71_07300), folK (CEK71_19935).
Step 9: From the product of step 7: 6-(Hydroxymethyl)-7,8-dihydropterin => Dihydropteroate. 6-(Hydroxymethyl)-7,8-dihydropterin + 4-Aminobenzoate <=> Dihydropteroate + H2O (R03066, EC 2.5.1.15). Catalysed by dihydropteroate synthase: folP (CEK71_02720).
Step 10: From the product of step 8: 6-Hydroxymethyl-7,8-dihydropterin diphosphate => Dihydropteroate. 6-Hydroxymethyl-7,8-dihydropterin diphosphate + 4-Aminobenzoate <=> Diphosphate + Dihydropteroate (R03067, EC 2.5.1.15). Catalysed by dihydropteroate synthase: folP.
Step 11: Dihydropteroate => Dihydrofolate. ATP + Dihydropteroate + L-Glutamate <=> ADP + Orthophosphate + Dihydrofolate (R02237, EC 6.3.2.12, 6.3.2.17). Catalysed by dihydrofolate synthase / folylpolyglutamate synthase: CEK71_08925.
Step 12: Dihydrofolate <=> Tetrahydrofolate. Tetrahydrofolate + NAD+ <=> Dihydrofolate + NADH + H+ (R00936, EC 1.5.1.3). Catalysed by dihydrofolate reductase: CEK71_05980. Alternatively: Tetrahydrofolate + NADP+ <=> Dihydrofolate + NADPH + H+ (R00939, EC 1.5.1.3). Catalysed by dihydrofolate reductase: CEK71_05980.

## Pyrimidine ribonucleotide biosynthesis, UMP => UDP/UTP,CDP/CTP (module M00052, complete in this genome)
Step 1: UMP <=> UDP. ATP + UMP <=> ADP + UDP (R00158, EC 2.7.4.22). Catalysed by uridylate kinase: CEK71_18465.
Step 2: UDP <=> UTP. ATP + UDP <=> ADP + UTP (R00156, EC 2.7.4.6). Catalysed by nucleoside-diphosphate kinase: CEK71_09630.
Step 3: UTP => CTP. ATP + UTP + Ammonia <=> ADP + Orthophosphate + CTP (R00571, EC 6.3.4.2). Catalysed by CTP synthase: pyrG (CEK71_02765). Alternatively: ATP + UTP + L-Glutamine + H2O <=> ADP + Orthophosphate + CTP + L-Glutamate (R00573, EC 6.3.4.2). Catalysed by CTP synthase: pyrG.
Step 4: CTP <=> CDP. ATP + CDP <=> ADP + CTP (R00570, EC 2.7.4.6). Catalysed by nucleoside-diphosphate kinase: CEK71_09630.

## NAD biosynthesis, aspartate => quinolinate => NAD (module M00115, complete in this genome)
Step 1: L-Aspartate => Iminoaspartate. L-Aspartate + Oxygen <=> Iminoaspartate + Hydrogen peroxide (R00481, EC 1.4.3.16). Catalysed by L-aspartate oxidase: CEK71_11745.
Step 2: Iminoaspartate => Quinolinate. Quinolinate + 2 H2O + Orthophosphate <=> Iminoaspartate + Glycerone phosphate (R04292, EC 2.5.1.72). Catalysed by quinolinate synthase: CEK71_13705.
Step 3: Quinolinate => Nicotinate D-ribonucleotide. Nicotinate D-ribonucleotide + Diphosphate + CO2 <=> Quinolinate + 5-Phospho-alpha-D-ribose 1-diphosphate (R03348, EC 2.4.2.19). Catalysed by nicotinate-nucleotide pyrophosphorylase (carboxylating): nadC (CEK71_12060).
Step 4: Nicotinate D-ribonucleotide => Deamino-NAD+. ATP + Nicotinate D-ribonucleotide <=> Diphosphate + Deamino-NAD+ (R03005, EC 2.7.7.18). Catalysed by nicotinate-nucleotide adenylyltransferase: CEK71_10640.
Step 5: Deamino-NAD+ => NAD+. ATP + Deamino-NAD+ + L-Glutamine + H2O <=> AMP + Diphosphate + NAD+ + L-Glutamate (R00257, EC 6.3.5.1). Catalysed by NAD+ synthase (glutamine-hydrolysing): CEK71_11530.

## Coenzyme A biosynthesis, pantothenate => CoA (module M00120, complete in this genome)
Step 1: Pantothenate => D-4'-Phosphopantothenate. ATP + Pantothenate <=> ADP + D-4'-Phosphopantothenate (R03018, EC 2.7.1.33). Catalysed by type III pantothenate kinase: CEK71_00190.
Step 2: D-4'-Phosphopantothenate => (R)-4'-Phosphopantothenoyl-L-cysteine. CTP + D-4'-Phosphopantothenate + L-Cysteine <=> CMP + Diphosphate + (R)-4'-Phosphopantothenoyl-L-cysteine (R04231, EC 6.3.2.5). Catalysed by phosphopantothenoylcysteine decarboxylase / phosphopantothenate---cysteine ligase: CEK71_02075.
Step 3: (R)-4'-Phosphopantothenoyl-L-cysteine => Pantetheine 4'-phosphate. (R)-4'-Phosphopantothenoyl-L-cysteine <=> Pantetheine 4'-phosphate + CO2 (R03269, EC 4.1.1.36). Catalysed by phosphopantothenoylcysteine decarboxylase / phosphopantothenate---cysteine ligase: CEK71_02075.
Step 4: Pantetheine 4'-phosphate => Dephospho-CoA. ATP + Pantetheine 4'-phosphate <=> Diphosphate + Dephospho-CoA (R03035, EC 2.7.7.3). Catalysed by pantetheine-phosphate adenylyltransferase: CEK71_08530.
Step 5: Dephospho-CoA => CoA. ATP + Dephospho-CoA <=> ADP + CoA (R00130, EC 2.7.1.24). Catalysed by dephospho-CoA kinase: CEK71_05365.

## Biotin biosynthesis, pimeloyl-ACP/CoA => biotin (module M00123, complete in this genome)
Step 1: Pimeloyl-[acyl-carrier protein] => 8-Amino-7-oxononanoate. Pimeloyl-[acyl-carrier protein] + L-Alanine <=> 8-Amino-7-oxononanoate + Acyl-carrier protein + CO2 (R10124, EC 2.3.1.47). Catalysed by 8-amino-7-oxononanoate synthase: CEK71_04330, bioF (CEK71_18725).
Step 2: New starting compound: Pimeloyl-CoA => 8-Amino-7-oxononanoate. Pimeloyl-CoA + L-Alanine <=> 8-Amino-7-oxononanoate + CoA + CO2 (R03210, EC 2.3.1.47). Catalysed by 8-amino-7-oxononanoate synthase: CEK71_04330, bioF.
Step 3: 8-Amino-7-oxononanoate => 7,8-Diaminononanoate. S-Adenosyl-L-methionine + 8-Amino-7-oxononanoate <=> S-Adenosyl-4-methylthio-2-oxobutanoate + 7,8-Diaminononanoate (R03231, EC 2.6.1.62). Catalysed by adenosylmethionine---8-amino-7-oxononanoate aminotransferase: CEK71_12560.
Step 4: 7,8-Diaminononanoate => Dethiobiotin. ATP + 7,8-Diaminononanoate + CO2 <=> ADP + Orthophosphate + Dethiobiotin (R03182, EC 6.3.3.3). Catalysed by dethiobiotin synthetase: bioD (CEK71_18745).
Step 5: Dethiobiotin => Biotin. Dethiobiotin + Sulfur donor + 2 S-Adenosyl-L-methionine + 2 e- + 2 H+ <=> Biotin + 2 L-Methionine + 2 5'-Deoxyadenosine (R01078, EC 2.8.1.6). Catalysed by biotin synthase: bioB (CEK71_21650).

## Molybdenum cofactor biosynthesis, GTP => molybdenum cofactor (module M00880, complete in this genome)
Step 1: GTP => (8S)-3',8-Cyclo-7,8-dihydroguanosine 5'-triphosphate. GTP + S-Adenosyl-L-methionine + Reduced acceptor <=> (8S)-3',8-Cyclo-7,8-dihydroguanosine 5'-triphosphate + 5'-Deoxyadenosine + L-Methionine + Acceptor (R09394, EC 4.1.99.22). Catalysed by GTP 3',8-cyclase: moaA (CEK71_15380).
Step 2: (8S)-3',8-Cyclo-7,8-dihydroguanosine 5'-triphosphate => Precursor Z. (8S)-3',8-Cyclo-7,8-dihydroguanosine 5'-triphosphate + H2O <=> Precursor Z + Diphosphate (R11372, EC 4.6.1.17). Catalysed by cyclic pyranopterin monophosphate synthase: moaC (CEK71_10475).
Step 3: Precursor Z => Molybdopterin. Precursor Z + 2 Thiocarboxy-[sulfur-carrier protein] <=> Molybdopterin + 2 Sulfur-carrier protein (R09395, EC 2.8.1.12). Catalysed by molybdopterin synthase catalytic subunit: CEK71_10485.
Step 4: Molybdopterin => Adenylated molybdopterin. ATP + Molybdopterin <=> Diphosphate + Adenylated molybdopterin (R09726, EC 2.7.7.75). Catalysed by molybdopterin adenylyltransferase: moaB (CEK71_12365).
Step 5: Adenylated molybdopterin => Molybdoenzyme molybdenum cofactor. Adenylated molybdopterin + Molybdate <=> Molybdoenzyme molybdenum cofactor + AMP + H2O (R09735, EC 2.10.1.1). Catalysed by molybdopterin molybdotransferase: CEK71_03900.

## Adenine ribonucleotide biosynthesis, IMP => ADP,ATP (module M00049, complete in this genome)
Step 1: IMP => N6-(1,2-Dicarboxyethyl)-AMP. GTP + IMP + L-Aspartate <=> GDP + Orthophosphate + N6-(1,2-Dicarboxyethyl)-AMP (R01135, EC 6.3.4.4). Catalysed by adenylosuccinate synthase: CEK71_14485.
Step 2: N6-(1,2-Dicarboxyethyl)-AMP => AMP. N6-(1,2-Dicarboxyethyl)-AMP <=> Fumarate + AMP (R01083, EC 4.3.2.2). Catalysed by adenylosuccinate lyase: CEK71_05665.
Step 3: AMP => ADP. ATP + AMP <=> 2 ADP (R00127, EC 2.7.4.3). Catalysed by adenylate kinase: CEK71_02575.
Step 4: ADP => ATP. ATP + NDP <=> ADP + Nucleoside triphosphate (R00331, EC 2.7.4.6). Catalysed by nucleoside-diphosphate kinase: CEK71_09630.

## C1-unit interconversion, prokaryotes (module M00140, complete in this genome)
Step 1: Tetrahydrofolate => 5,10-Methylenetetrahydrofolate. 5,10-Methylenetetrahydrofolate + Glycine + H2O <=> Tetrahydrofolate + L-Serine (R00945, EC 2.1.2.1). Catalysed by glycine hydroxymethyltransferase: glyA (CEK71_10740).
Step 2: 5,10-Methylenetetrahydrofolate <=> 5,10-Methenyltetrahydrofolate. 5,10-Methylenetetrahydrofolate + NADP+ <=> 5,10-Methenyltetrahydrofolate + NADPH (R01220, EC 1.5.1.5). Catalysed by methylenetetrahydrofolate/methylenetetrahydromethanopterin dehydrogenase (NADP+): CEK71_10730.
Step 3: 5,10-Methenyltetrahydrofolate <=> 10-Formyltetrahydrofolate. 5,10-Methenyltetrahydrofolate + H2O <=> 10-Formyltetrahydrofolate + H+ (R01655, EC 3.5.4.9). Catalysed by methenyltetrahydrofolate cyclohydrolase: CEK71_18110.
Step 4: 10-Formyltetrahydrofolate => Tetrahydrofolate. Tetrahydrofolate + Formate + ATP <=> ADP + Orthophosphate + 10-Formyltetrahydrofolate (R00943, EC 6.3.4.3). Catalysed by formate--tetrahydrofolate ligase: CEK71_11115.

## Lipoic acid biosynthesis, plants and bacteria, octanoyl-ACP => dihydrolipoyl-E2/H (module M00881, complete in this genome)
Step 1: Octanoyl-[acp] => [Lipoyl-carrier protein E2]-N6-octanoyl-L-lysine. Octanoyl-[acp] + Lipoyl-carrier protein E2 <=> [Lipoyl-carrier protein E2]-N6-octanoyl-L-lysine + Acyl-carrier protein (R12427, EC 2.3.1.181). Catalysed by lipoyl(octanoyl) transferase: CEK71_05745.
Step 2: [Lipoyl-carrier protein E2]-N6-octanoyl-L-lysine => Enzyme N6-(dihydrolipoyl)lysine. [Lipoyl-carrier protein E2]-N6-octanoyl-L-lysine + [Fe-S] cluster scaffold protein carrying a [4Fe-4S]2+ cluster + 2 S-Adenosyl-L-methionine + 2 Reduced [2Fe-2S] ferredoxin + 8 H+ <=> Enzyme N6-(dihydrolipoyl)lysine + [Fe-S] cluster scaffold protein + 2 Hydrogen sulfide + 4 Fe2+ + 2 L-Methionine + 2 5'-Deoxyadenosine + 2 Oxidized [2Fe-2S] ferredoxin (R12423, EC 2.8.1.8). Catalysed by lipoyl synthase: lipA (CEK71_05750).
Step 3: From the substrate of step 1: Octanoyl-[acp] => [Glycine cleavage system H]-N6-octanoyl-L-lysine. Octanoyl-[acp] + Glycine cleavage system H <=> [Glycine cleavage system H]-N6-octanoyl-L-lysine + Acyl-carrier protein (R12428, EC 2.3.1.181). Catalysed by lipoyl(octanoyl) transferase: CEK71_05745.
Step 4: [Glycine cleavage system H]-N6-octanoyl-L-lysine => Dihydrolipoylprotein. [Glycine cleavage system H]-N6-octanoyl-L-lysine + [Fe-S] cluster scaffold protein carrying a [4Fe-4S]2+ cluster + 2 S-Adenosyl-L-methionine + 2 Reduced [2Fe-2S] ferredoxin + 8 H+ <=> Dihydrolipoylprotein + [Fe-S] cluster scaffold protein + 2 Hydrogen sulfide + 4 Fe2+ + 2 L-Methionine + 2 5'-Deoxyadenosine + 2 Oxidized [2Fe-2S] ferredoxin (R12424, EC 2.8.1.8). Catalysed by lipoyl synthase: lipA.

## Glutathione biosynthesis, glutamate => glutathione (module M00118, complete in this genome)
Step 1: L-Glutamate => gamma-L-Glutamyl-L-cysteine. ATP + L-Glutamate + L-Cysteine <=> ADP + Orthophosphate + gamma-L-Glutamyl-L-cysteine (R00894, EC 6.3.2.2). Catalysed by glutamate---cysteine ligase: CEK71_06835.
Step 2: gamma-L-Glutamyl-L-cysteine => Glutathione. ATP + gamma-L-Glutamyl-L-cysteine + Glycine <=> ADP + Orthophosphate + Glutathione (R00497, EC 6.3.2.3). Catalysed by glutathione synthase: CEK71_16800.

## Cobalamin biosynthesis, anaerobic, uroporphyrinogen III => sirohydrochlorin => cobyrinate a,c-diamide (module M00924, partly present)
Step 1: Uroporphyrinogen III => Precorrin 2. Reaction R03194 (cobA, CEK71_07270), as in step 6 of module M00846.
Step 2: Precorrin 2 => Sirohydrochlorin. Reaction R03947 (cobA), as in step 7 of module M00846.
Step 3: Sirohydrochlorin => Cobalt-sirohydrochlorin. Reaction R05807. No gene is listed for this step.
Step 4: Cobalt-sirohydrochlorin => Cobalt-factor III. Cobalt-sirohydrochlorin + S-Adenosyl-L-methionine <=> Cobalt-factor III + S-Adenosyl-L-homocysteine (R05808, EC 2.1.1.151). Catalysed by precorrin-2/cobalt-factor-2 C20-methyltransferase: cobI (CEK71_11365).
Step 5: Cobalt-factor III => Cobalt-precorrin 4. Reaction R11580. No gene is listed for this step.
Step 6: Cobalt-precorrin 4 => Cobalt-precorrin 5A. Cobalt-precorrin 4 + S-Adenosyl-L-methionine <=> Cobalt-precorrin 5A + S-Adenosyl-L-homocysteine (R05810, EC 2.1.1.271). Catalysed by precorrin-4/cobalt-precorrin-4 C11-methyltransferase: cobM (CEK71_11370).
Step 7: Cobalt-precorrin 5A => Cobalt-precorrin 5B. Cobalt-precorrin 5A + H2O <=> Cobalt-precorrin 5B + Acetaldehyde (R07772, EC 3.7.1.12). Catalysed by cobalt-precorrin 5A hydrolase: CEK71_11375.
